Sulfur Metabolism (Methanesulfonate) (SMP0441933)

Organism: Salmonella enterica subsp. enterica serovar Dublin str. CT02021853
Category: Metabolite Pathway / Metabolic
Propagated by homology from SMP0000944

Summary:
The sulfur metabolism pathway starts in three possible ways. The first is the uptake of sulfate through an active transport reaction via a sulfate transport system containing an ATP-binding protein which hydrolyses ATP. Sulfate is converted by the sulfate adenylyltransferase enzymatic complex to adenosine phosphosulfate through the addition of adenine from a molecule of ATP, along with one phosphate group. Adenosine phosphosulfate is further converted to phoaphoadenosine phosphosulfate through an ATP hydrolysis and dehydrogenation reaction by the adenylyl-sulfate kinase. Phoaphoadenosine phosphosulfate is finally dehydrogenated and converted to sulfite by phosphoadenosine phosphosulfate reductase. This reaction requires magnesium, and adenosine 3',5'-diphosphate is the bi-product. A thioredoxin is also oxidized. Sulfite can also be produced from the dehydrogenation of cyanide along with the conversion of thiosulfate to thiocyanate by the thiosulfate sulfurtransferase enzymatic complex. Sulfite next undergoes a series of reactions that lead to the production of pyruvic acid, which is a precursor for pathways such as gluconeogenesis. The first reaction in this series is the conversion of sulfite to hydrogen sulfide through hygrogenation and the deoxygenation of sulfite to form a water molecule. The reaction is catalyzed by the sulfite reductase [NADPH] flavoprotein alpha and beta components. Siroheme, 4Fe-4S, flavin mononucleotide, and FAD function as cofactors or prosthetic groups. Hydrogen sulfide next undergoes dehydrogenation in a reversible reaction to form L-Cysteine and acetic acid, via the cysteine synthase complex and the coenzyme pyridoxal 5'-phosphate. L-Cysteine is dehydrogenated and converted to 2-aminoacrylic acid (a bronsted acid) and hydrogen sulfide(which may be reused) by a larger enzymatic complex composed of cysteine synthase A/B, protein malY, cystathionine-β-lyase, and tryptophanase, along with the coenzyme pyridoxal 5'-phosphate. 2-aminoacrylic acid isomerizes to 2-iminopropanoate, which along with a water molecule and a hydrogen ion is lastly converted to pyruvic acid and ammonium in a spontaneous fashion. The second possible initial starting point for sulfur metabolism is the import of taurine(an alternate sulfur source) into the cytoplasm via the taurine ABC transporter complex. Taurine, oxoglutaric acid, and oxygen are converted to sulfite by the alpha-ketoglutarate-dependent taurine dioxygenase. Carbon dioxide, succinic acid, and aminoacetaldehyde are bi-products of this reaction. Sulfite next enters pyruvic acid synthesis as already described. The third variant of sulfur metabolism starts with the import of an alkyl sulfate, in this case 1-butanesulfonate, into the cytoplasm via an aliphatic sulfonate ABC transporter complex which hydrolyses ATP. 1-butanesulfonate is dehydrogenated and along with oxygen is converted to sulfite and betaine aldehyde by the FMNH2-dependent alkanesulfonate monooxygenase enzyme. Water and flavin mononucleotide(which is used in a subsequent reaction as a prosthetic group) are also produced. Sulfite is next converted to pyruvic acid by the process already described.